A KEGG organism pathway
Organism: Lysinibacillus irui (Prokaryotes > Bacteria > Bacilli > Lysinibacillus)
The steps and any description are KEGG's general ones. This genome's genes are matched to them by orthology.
Only part of this genome's gene assignments is listed here.

[Reactions]
- Catechol => 2-Hydroxymuconate semialdehyde. Catechol + Oxygen <=> 2-Hydroxymuconate semialdehyde (R00816, EC 1.13.11.2). Catalysed by catechol 2,3-dioxygenase: OU989_18795.
- 2-Hydroxymuconate <=> gamma-Oxalocrotonate (R03966, EC 5.3.2.6). Catalysed by 4-oxalocrotonate tautomerase: OU989_02330, OU989_11165.
- 4-Methylcatechol => 2-Hydroxy-5-methyl-cis,cis-muconic semialdehyde. 4-Methylcatechol + Oxygen <=> 2-Hydroxy-5-methyl-cis,cis-muconic semialdehyde (R05295, EC 1.13.11.2). Catalysed by catechol 2,3-dioxygenase: OU989_18795.
- 2-Hydroxy-5-methyl-cis,cis-muconate <=> 2-Oxo-5-methyl-cis-muconate (R05389, EC 5.3.2.6). Catalysed by 4-oxalocrotonate tautomerase: OU989_02330, OU989_11165.
- 2-Carboxy-2,5-dihydro-5-oxofuran-2-acetate => 2-Oxo-2,3-dihydrofuran-5-acetate. 2-Carboxy-2,5-dihydro-5-oxofuran-2-acetate <=> 2-Oxo-2,3-dihydrofuran-5-acetate + CO2 (R03470, EC 4.1.1.44). Catalysed by 4-carboxymuconolactone decarboxylase: OU989_13370.
- 2,3-Dihydroxytoluene => 2-Hydroxy-6-keto-2,4-heptadienoate. 2,3-Dihydroxytoluene + Oxygen <=> 2-Hydroxy-6-keto-2,4-heptadienoate (R04089, EC 1.13.11.2). Catalysed by catechol 2,3-dioxygenase: OU989_18795.
- 4-Hydroxyphenylacetate => 3,4-Dihydroxyphenylacetate. 4-Hydroxyphenylacetate + Oxygen + NADH + H+ <=> 3,4-Dihydroxyphenylacetate + NAD+ + H2O (R02698, EC 1.14.14.9). Catalysed by 4-hydroxyphenylacetate 3-monooxygenase: OU989_11500, hpaB (OU989_15325).
- 3-Vinylcatechol => 2-Hydroxy-6-oxoocta-2,4,7-trienoate. 3-Vinylcatechol + Oxygen <=> 2-Hydroxy-6-oxoocta-2,4,7-trienoate (R05404, EC 1.13.11.2). Catalysed by catechol 2,3-dioxygenase: OU989_18795.
- 1-Hydroxymethylnaphthalene => 1-Naphthaldehyde. 1-Hydroxymethylnaphthalene + NAD+ <=> 1-Naphthaldehyde + NADH + H+ (R06917, EC 1.1.1.1). Catalysed by S-(hydroxymethyl)glutathione dehydrogenase / alcohol dehydrogenase: OU989_17875; alcohol dehydrogenase: OU989_16570.
- (2-Naphthyl)methanol => 2-Naphthaldehyde. (2-Naphthyl)methanol + NAD+ <=> 2-Naphthaldehyde + NADH + H+ (R06927, EC 1.1.1.1). Catalysed by S-(hydroxymethyl)glutathione dehydrogenase / alcohol dehydrogenase: OU989_17875; alcohol dehydrogenase: OU989_16570.

This pathway is Degradation of aromatic compounds - Lysinibacillus irui.
KEGG pathway liu01220
Class: Pathway map
